Pathway: Biosynthesis of cofactors - Streptomyces collinus (part 2 of 2)
KEGG pathway sci01240
Organism: Streptomyces collinus (Prokaryotes > Bacteria > Actinomycetota > Streptomyces)
Genes are placed on KEGG's reference pathway by orthology. The organism may not use every step.
Only part of this genome's gene assignments is listed here.

## Heme biosynthesis, plants and bacteria, glutamate => heme (module M00121, partly present)
10. Protoporphyrin => Heme. Protoporphyrin + Fe2+ <=> Heme + 2 H+ (R00310, EC 4.98.1.1). Catalysed by protoporphyrin/coproporphyrin ferrochelatase: hemH.

## Riboflavin biosynthesis, plants and bacteria, GTP => riboflavin/FMN/FAD (module M00125, partly present)
1. GTP => 2,5-Diamino-6-(5-phospho-D-ribosylamino)pyrimidin-4(3H)-one. GTP + 4 H2O <=> Formate + 2,5-Diamino-6-(5-phospho-D-ribosylamino)pyrimidin-4(3H)-one + 2 Orthophosphate (R00425, EC 3.5.4.25). Catalysed by GTP cyclohydrolase II: ribA (B446_18275), B446_30335; 3,4-dihydroxy 2-butanone 4-phosphate synthase / GTP cyclohydrolase II: B446_07465.
2. 2,5-Diamino-6-(5-phospho-D-ribosylamino)pyrimidin-4(3H)-one => 5-Amino-6-(5'-phosphoribosylamino)uracil. Reaction R03459.
3. 5-Amino-6-(5'-phosphoribosylamino)uracil => 5-Amino-6-(5'-phospho-D-ribitylamino)uracil. Reaction R03458.
4. 5-Amino-6-(5'-phospho-D-ribitylamino)uracil => 5-Amino-6-(1-D-ribitylamino)uracil. Reaction R07280.
5. New starting compound: D-Ribulose 5-phosphate => L-3,4-Dihydroxybutan-2-one 4-phosphate. D-Ribulose 5-phosphate <=> L-3,4-Dihydroxybutan-2-one 4-phosphate + Formate (R07281, EC 4.1.99.12). Catalysed by 3,4-dihydroxy 2-butanone 4-phosphate synthase: B446_13785; 3,4-dihydroxy 2-butanone 4-phosphate synthase / GTP cyclohydrolase II: B446_07465.
6. 5-Amino-6-(1-D-ribitylamino)uracil + L-3,4-Dihydroxybutan-2-one 4-phosphate => 6,7-Dimethyl-8-(D-ribityl)lumazine. 5-Amino-6-(1-D-ribitylamino)uracil + L-3,4-Dihydroxybutan-2-one 4-phosphate <=> 6,7-Dimethyl-8-(D-ribityl)lumazine + 2 H2O + Orthophosphate (R04457, EC 2.5.1.78). Catalysed by 6,7-dimethyl-8-ribityllumazine synthase: ribH (B446_07460).
7. 6,7-Dimethyl-8-(D-ribityl)lumazine => Riboflavin. 2 6,7-Dimethyl-8-(D-ribityl)lumazine <=> Riboflavin + 5-Amino-6-(1-D-ribitylamino)uracil (R00066, EC 2.5.1.9). Catalysed by riboflavin synthase: B446_07475.
8. Riboflavin => FMN. ATP + Riboflavin <=> ADP + FMN (R00549, EC 2.7.1.26). Catalysed by riboflavin kinase / FMN adenylyltransferase: B446_26725.
9. FMN => FAD. ATP + FMN <=> Diphosphate + FAD (R00161, EC 2.7.7.2). Catalysed by riboflavin kinase / FMN adenylyltransferase: B446_26725.

## De novo pyrimidine biosynthesis, glutamine (+ PRPP) => UMP (module M00051, partly present)
1. L-Glutamine => Carbamoyl phosphate. 2 ATP + L-Glutamine + HCO3- + H2O <=> 2 ADP + Orthophosphate + L-Glutamate + Carbamoyl phosphate (R00575, EC 6.3.5.5). Catalysed by carbamoyl-phosphate synthase large subunit: carB (B446_07660); carbamoyl-phosphate synthase small subunit: B446_07665.
2. Carbamoyl phosphate => N-Carbamoyl-L-aspartate. Carbamoyl phosphate + L-Aspartate <=> Orthophosphate + N-Carbamoyl-L-aspartate (R01397, EC 2.1.3.2). Catalysed by aspartate carbamoyltransferase catalytic subunit: pyrB (B446_07680).
3. N-Carbamoyl-L-aspartate => (S)-Dihydroorotate. (S)-Dihydroorotate + H2O <=> N-Carbamoyl-L-aspartate (R01993, EC 3.5.2.3). Catalysed by dihydroorotase: pyrC (B446_07675).
4. (S)-Dihydroorotate => Orotate. (S)-Dihydroorotate + Quinone <=> Orotate + Hydroquinone (R01868, EC 1.3.5.2). Catalysed by dihydroorotate dehydrogenase: B446_07655.
5. Orotate + 5-Phospho-alpha-D-ribose 1-diphosphate => Orotidine 5'-phosphate. Orotidine 5'-phosphate + Diphosphate <=> Orotate + 5-Phospho-alpha-D-ribose 1-diphosphate (R01870, EC 2.4.2.10). Catalysed by orotate phosphoribosyltransferase: pyrE (B446_20010).
6. Orotidine 5'-phosphate => UMP. Orotidine 5'-phosphate <=> UMP + CO2 (R00965, EC 4.1.1.23). Catalysed by orotidine-5'-phosphate decarboxylase: pyrF (B446_07650).

## Thiamine biosynthesis, prokaryotes, AIR (+ DXP/glycine) => TMP/TPP (module M00895, partly present)
1. Sulfur-carrier protein => Adenylyl-[sulfur-carrier protein]. Reaction R07459.
2. Adenylyl-[sulfur-carrier protein] => Thiocarboxy-[sulfur-carrier protein]. Reaction R07461.
3. New starting compound: Glycine => Iminoglycine. Glycine + Oxygen <=> Iminoglycine + Hydrogen peroxide (R07463, EC 1.4.3.19). Catalysed by glycine oxidase: B446_11065.
4. 1-Deoxy-D-xylulose 5-phosphate + Iminoglycine + Thiocarboxy-[sulfur-carrier protein] => 2-[(2R,5Z)-2-Carboxy-4-methylthiazol-5(2H)-ylidene]ethyl phosphate. 1-Deoxy-D-xylulose 5-phosphate + Iminoglycine + Thiocarboxy-[sulfur-carrier protein] <=> 2-[(2R,5Z)-2-Carboxy-4-methylthiazol-5(2H)-ylidene]ethyl phosphate + Sulfur-carrier protein + 2 H2O (R10247, EC 2.8.1.10). Catalysed by thiazole synthase: thiG (B446_11075).
5. 2-[(2R,5Z)-2-Carboxy-4-methylthiazol-5(2H)-ylidene]ethyl phosphate => 2-(2-Carboxy-4-methylthiazol-5-yl)ethyl phosphate. Reaction R09977.
6. New starting compound: Aminoimidazole ribotide => 4-Amino-2-methyl-5-(phosphooxymethyl)pyrimidine. Aminoimidazole ribotide + S-Adenosyl-L-methionine <=> 4-Amino-2-methyl-5-(phosphooxymethyl)pyrimidine + 5'-Deoxyadenosine + L-Methionine + Formate + CO (R03472, EC 4.1.99.17). Catalysed by phosphomethylpyrimidine synthase: B446_18910.
7. 4-Amino-2-methyl-5-(phosphooxymethyl)pyrimidine => 4-Amino-5-hydroxymethyl-2-methylpyrimidine diphosphate. ATP + 4-Amino-2-methyl-5-(phosphooxymethyl)pyrimidine <=> ADP + 4-Amino-5-hydroxymethyl-2-methylpyrimidine diphosphate (R04509, EC 2.7.4.7). Catalysed by hydroxymethylpyrimidine/phosphomethylpyrimidine kinase: B446_26130.
8. 4-Amino-5-hydroxymethyl-2-methylpyrimidine diphosphate + 2-(2-Carboxy-4-methylthiazol-5-yl)ethyl phosphate => Thiamin monophosphate. 4-Amino-5-hydroxymethyl-2-methylpyrimidine diphosphate + 2-(2-Carboxy-4-methylthiazol-5-yl)ethyl phosphate <=> Thiamin monophosphate + Diphosphate + CO2 (R10712, EC 2.5.1.3). Catalysed by thiamine-phosphate pyrophosphorylase: thiE (B446_11045).
9. Thiamin monophosphate => Thiamin diphosphate. ATP + Thiamin monophosphate <=> ADP + Thiamin diphosphate (R00617, EC 2.7.4.16). Catalysed by thiamine-monophosphate kinase: B446_26125.

## NAD biosynthesis, tryptophan => quinolinate => NAD (module M00912, partly present)
1. L-Tryptophan => L-Formylkynurenine. L-Tryptophan + Oxygen <=> L-Formylkynurenine (R00678, EC 1.13.11.11). Catalysed by tryptophan 2,3-dioxygenase: B446_20055.
2. L-Formylkynurenine => L-Kynurenine. Reaction R01959.
3. L-Kynurenine => 3-Hydroxy-L-kynurenine. Reaction R01960.
4. 3-Hydroxy-L-kynurenine => 3-Hydroxyanthranilate. 3-Hydroxy-L-kynurenine + H2O <=> 3-Hydroxyanthranilate + L-Alanine (R02668, EC 3.7.1.3). Catalysed by kynureninase: B446_20060.
5. 3-Hydroxyanthranilate => 2-Amino-3-carboxymuconate semialdehyde. Reaction R02665.
6. 2-Amino-3-carboxymuconate semialdehyde => Quinolinate. Quinolinate + H2O <=> 2-Amino-3-carboxymuconate semialdehyde (R04293). Non-enzymatic.
7. Quinolinate => Nicotinate D-ribonucleotide. Reaction R03348 (B446_20800), as in step 3 of module M00115.
8. Nicotinate D-ribonucleotide => Deamino-NAD+. Reaction R03005 (nadD), as in step 4 of module M00115.
9. Deamino-NAD+ => NAD+. Reaction R00257 (B446_11810), as in step 5 of module M00115.

## Molybdenum cofactor biosynthesis, GTP => molybdenum cofactor (module M00880, partly present)
1. GTP => (8S)-3',8-Cyclo-7,8-dihydroguanosine 5'-triphosphate. GTP + S-Adenosyl-L-methionine + Reduced acceptor <=> (8S)-3',8-Cyclo-7,8-dihydroguanosine 5'-triphosphate + 5'-Deoxyadenosine + L-Methionine + Acceptor (R09394, EC 4.1.99.22). Catalysed by GTP 3',8-cyclase: moaA (B446_09445).
2. (8S)-3',8-Cyclo-7,8-dihydroguanosine 5'-triphosphate => Precursor Z. (8S)-3',8-Cyclo-7,8-dihydroguanosine 5'-triphosphate + H2O <=> Precursor Z + Diphosphate (R11372, EC 4.6.1.17). Catalysed by cyclic pyranopterin monophosphate synthase: moaC (B446_16490).
3. Precursor Z => Molybdopterin. Precursor Z + 2 Thiocarboxy-[sulfur-carrier protein] <=> Molybdopterin + 2 Sulfur-carrier protein (R09395, EC 2.8.1.12). Catalysed by molybdopterin synthase catalytic subunit: B446_24495.
4. Molybdopterin => Adenylated molybdopterin. Reaction R09726.
5. Adenylated molybdopterin => Molybdoenzyme molybdenum cofactor. Adenylated molybdopterin + Molybdate <=> Molybdoenzyme molybdenum cofactor + AMP + H2O (R09735, EC 2.10.1.1). Catalysed by molybdopterin molybdotransferase: B446_16495, B446_19425.

## C1-unit interconversion, prokaryotes (module M00140, partly present)
1. Tetrahydrofolate => 5,10-Methylenetetrahydrofolate. 5,10-Methylenetetrahydrofolate + Glycine + H2O <=> Tetrahydrofolate + L-Serine (R00945, EC 2.1.2.1). Catalysed by glycine hydroxymethyltransferase: B446_22710, B446_25145, glyA (B446_25635).
2. 5,10-Methylenetetrahydrofolate <=> 5,10-Methenyltetrahydrofolate. 5,10-Methylenetetrahydrofolate + NADP+ <=> 5,10-Methenyltetrahydrofolate + NADPH (R01220, EC 1.5.1.5). Catalysed by methylenetetrahydrofolate dehydrogenase (NADP+) / methenyltetrahydrofolate cyclohydrolase: B446_22615.
3. 5,10-Methenyltetrahydrofolate <=> 10-Formyltetrahydrofolate. 5,10-Methenyltetrahydrofolate + H2O <=> 10-Formyltetrahydrofolate + H+ (R01655, EC 3.5.4.9). Catalysed by methylenetetrahydrofolate dehydrogenase (NADP+) / methenyltetrahydrofolate cyclohydrolase: B446_22615.
4. 10-Formyltetrahydrofolate => Tetrahydrofolate. Reaction R00943.

## Further reactions
- Malonyl-[acp] methyl ester => 3-Ketoglutaryl-[acp] methyl ester. Malonyl-[acp] methyl ester + Malonyl-[acyl-carrier protein] <=> 3-Ketoglutaryl-[acp] methyl ester + CO2 + Acyl-carrier protein (R10115, EC 2.3.1.179). Catalysed by 3-oxoacyl-[acyl-carrier-protein] synthase II: B446_12475, B446_23750.
- 3-Ketoglutaryl-[acp] methyl ester => 3-Hydroxyglutaryl-[acp] methyl ester. 3-Ketoglutaryl-[acp] methyl ester + NADPH + H+ <=> 3-Hydroxyglutaryl-[acp] methyl ester + NADP+ (R10116, EC 1.1.1.100). Catalysed by 3-oxoacyl-[acyl-carrier protein] reductase: B446_06940, B446_09400, B446_09515, B446_23760, B446_26935, B446_29300.
- Glutaryl-[acp] methyl ester => 3-Ketopimeloyl-[acp] methyl ester. Glutaryl-[acp] methyl ester + Malonyl-[acyl-carrier protein] <=> 3-Ketopimeloyl-[acp] methyl ester + CO2 + Acyl-carrier protein (R10119, EC 2.3.1.179). Catalysed by 3-oxoacyl-[acyl-carrier-protein] synthase II: B446_12475, B446_23750.
- 3-Ketopimeloyl-[acp] methyl ester => 3-Hydroxypimeloyl-[acp] methyl ester. 3-Ketopimeloyl-[acp] methyl ester + NADPH + H+ <=> 3-Hydroxypimeloyl-[acp] methyl ester + NADP+ (R10120, EC 1.1.1.100). Catalysed by 3-oxoacyl-[acyl-carrier protein] reductase: B446_06940, B446_09400, B446_09515, B446_23760, B446_26935, B446_29300.
- Demethylmenaquinol => Menaquinol. Demethylmenaquinol + S-Adenosyl-L-methionine <=> Menaquinol + S-Adenosyl-L-homocysteine (R09736, EC 2.1.1.163). Catalysed by demethylmenaquinone methyltransferase / 2-methoxy-6-polyprenyl-1,4-benzoquinol methylase: ubiE (B446_21460).
- 4-Hydroxybenzoate + all-trans-Polyprenyl diphosphate => 4-Hydroxy-3-polyprenylbenzoate. all-trans-Polyprenyl diphosphate + 4-Hydroxybenzoate <=> 4-Hydroxy-3-polyprenylbenzoate + Diphosphate (R05000, EC 2.5.1.39). Catalysed by 4-hydroxybenzoate polyprenyltransferase: ubiA (B446_21355).
- 4-Hydroxy-3-polyprenylbenzoate => 2-Polyprenylphenol. 2-Polyprenylphenol + CO2 <=> 4-Hydroxy-3-polyprenylbenzoate (R04985, EC 4.1.1.98). Catalysed by 4-hydroxy-3-polyprenylbenzoate decarboxylase: B446_21350; flavin prenyltransferase: B446_21360.
- 2-Methoxy-6-all-trans-polyprenyl-1,4-benzoquinol => 5-Methoxy-2-methyl-3-(all-trans-polyprenyl)benzene-1,4-diol. S-Adenosyl-L-methionine + 2-Methoxy-6-all-trans-polyprenyl-1,4-benzoquinol <=> S-Adenosyl-L-homocysteine + 5-Methoxy-2-methyl-3-(all-trans-polyprenyl)benzene-1,4-diol (R09737, EC 2.1.1.201). Catalysed by demethylmenaquinone methyltransferase / 2-methoxy-6-polyprenyl-1,4-benzoquinol methylase: ubiE.
- D-Fructose 6-phosphate => D-Mannose 6-phosphate. D-Mannose 6-phosphate <=> D-Fructose 6-phosphate (R00772, EC 5.3.1.8). Catalysed by mannose-6-phosphate isomerase: B446_15710.
- D-Mannose 1-phosphate => GDP-mannose. GTP + D-Mannose 1-phosphate <=> Diphosphate + GDP-mannose (R00885, EC 2.7.7.13). Catalysed by mannose-1-phosphate guanylyltransferase: B446_15780.
- GDP-mannose <=> GDP-L-galactose (R00889, EC 5.1.3.18). Catalysed by GDP-D-mannose 3', 5'-epimerase: B446_06205.
- 7,8-Dihydroneopterin => 6-(Hydroxymethyl)-7,8-dihydropterin. 7,8-Dihydroneopterin <=> Glycolaldehyde + 6-(Hydroxymethyl)-7,8-dihydropterin (R03504, EC 4.1.2.25). Catalysed by 7,8-dihydroneopterin aldolase/epimerase/oxygenase: B446_20715.
- 6-(Hydroxymethyl)-7,8-dihydropterin => Dihydropteroate. 6-(Hydroxymethyl)-7,8-dihydropterin + 4-Aminobenzoate <=> Dihydropteroate + H2O (R03066, EC 2.5.1.15). Catalysed by dihydropteroate synthase: B446_20725.
- 6-Hydroxymethyl-7,8-dihydropterin diphosphate => Dihydropteroate. 6-Hydroxymethyl-7,8-dihydropterin diphosphate + 4-Aminobenzoate <=> Diphosphate + Dihydropteroate (R03067, EC 2.5.1.15). Catalysed by dihydropteroate synthase: B446_20725.
- Dihydropteroate => Dihydrofolate. ATP + Dihydropteroate + L-Glutamate <=> ADP + Orthophosphate + Dihydrofolate (R02237, EC 6.3.2.12, 6.3.2.17). Catalysed by dihydrofolate synthase / folylpolyglutamate synthase: B446_13850.
- D-Glucose 1-phosphate => UDP-glucose. UTP + D-Glucose 1-phosphate <=> Diphosphate + UDP-glucose (R00289, EC 2.7.7.9). Catalysed by UTP--glucose-1-phosphate uridylyltransferase: B446_06825, B446_16500.
- UDP-glucose => UDP-glucuronate. UDP-glucose + H2O + 2 NAD+ <=> UDP-glucuronate + 2 NADH + 2 H+ (R00286, EC 1.1.1.22). Catalysed by UDPglucose 6-dehydrogenase: B446_15845.
- 2-Oxo-3-hydroxy-4-phosphobutanoate <=> O-Phospho-4-hydroxy-L-threonine. O-Phospho-4-hydroxy-L-threonine + 2-Oxoglutarate <=> 2-Oxo-3-hydroxy-4-phosphobutanoate + L-Glutamate (R05085, EC 2.6.1.52). Catalysed by phosphoserine aminotransferase: B446_17235.
- Pyridoxine phosphate => Pyridoxal phosphate. Pyridoxine phosphate + Oxygen <=> Hydrogen peroxide + Pyridoxal phosphate (R00278, EC 1.4.3.5). Catalysed by pyridoxamine 5'-phosphate oxidase: B446_16990, B446_17170.
- (2S)-2-Phospholactate => (2S)-Lactyl-2-diphospho-5'-guanosine. (2S)-2-Phospholactate + GTP <=> (2S)-Lactyl-2-diphospho-5'-guanosine + Diphosphate (R09397, EC 2.7.7.68). Catalysed by 2-phospho-L-lactate/phosphoenolpyruvate guanylyltransferase: B446_26095.
- (2S)-Lactyl-2-diphospho-5'-guanosine + 7,8-Didemethyl-8-hydroxy-5-deazariboflavin => Coenzyme F420-0. 7,8-Didemethyl-8-hydroxy-5-deazariboflavin + (2S)-Lactyl-2-diphospho-5'-guanosine <=> Coenzyme F420-0 + GMP (R09398, EC 2.7.8.28). Catalysed by LPPG:FO 2-phospho-L-lactate transferase: B446_15765.
- 3-Aminopropanal => beta-Alanine. 3-Aminopropanal + NAD+ + H2O <=> beta-Alanine + NADH + H+ (R00904, EC 1.2.1.3). Catalysed by aldehyde dehydrogenase (NAD+): B446_08860, B446_12175, B446_20630, B446_23045.
- 8-Amino-7-(carboxyamino)nonanoate => Dethiobiotin. 8-Amino-7-(carboxyamino)nonanoate + ATP <=> Dethiobiotin + ADP + Orthophosphate (R12934, EC 6.3.3.3). Catalysed by dethiobiotin synthetase: bioD.
- L-Glutamate => gamma-L-Glutamyl-L-cysteine. ATP + L-Glutamate + L-Cysteine <=> ADP + Orthophosphate + gamma-L-Glutamyl-L-cysteine (R00894, EC 6.3.2.2). Catalysed by glutamate---cysteine ligase: B446_32020.
- D-Ribose 5-phosphate + D-Glyceraldehyde 3-phosphate + L-Glutamine => Pyridoxal phosphate. D-Ribose 5-phosphate + D-Glyceraldehyde 3-phosphate + L-Glutamine <=> Pyridoxal phosphate + L-Glutamate + 3 H2O + Orthophosphate (R10089, EC 4.3.3.6). Catalysed by pyridoxal 5'-phosphate synthase pdxS subunit: B446_07855; pyridoxal 5'-phosphate synthase pdxT subunit: B446_07850.
- 7,8-Dihydroneopterin 3'-triphosphate => 7,8-Dihydroneopterin. 7,8-Dihydroneopterin 3'-triphosphate + 3 H2O <=> 7,8-Dihydroneopterin + 3 Orthophosphate (R04620, EC 3.1.3.1). Catalysed by alkaline phosphatase D: B446_06640, B446_10845.
- Chorismate => 4-Amino-4-deoxychorismate. Chorismate + L-Glutamine <=> 4-Amino-4-deoxychorismate + L-Glutamate (R01716, EC 2.6.1.85). Catalysed by para-aminobenzoate synthetase component II: B446_19300; para-aminobenzoate synthetase component I: B446_07965.
- Phylloquinone => Phylloquinol. Phylloquinone + NADH + H+ <=> Phylloquinol + NAD+ (R03816, EC 1.6.5.2). Catalysed by NAD(P)H dehydrogenase (quinone): B446_26200; NAD(P)H dehydrogenase (quinone): B446_21635.
- Heme => Heme O. Heme + H2O + trans,trans-Farnesyl diphosphate <=> Heme O + Diphosphate (R07411, EC 2.5.1.141). Catalysed by heme o synthase: B446_10040.
- Heme O => Heme A. Heme O + H2O + 2 Acceptor <=> Heme A + 2 Reduced acceptor (R07412, EC 1.17.99.9). Catalysed by heme a synthase: B446_10020.
- GTP => 7,8-Dihydroneopterin 3'-triphosphate. GTP + H2O <=> 7,8-Dihydroneopterin 3'-triphosphate + Formate (R00424, EC 3.5.4.16). Catalysed by GTP cyclohydrolase IA: folE (B446_20700).
- 4-Methyl-5-(2-phosphooxyethyl)thiazole + 4-Amino-5-hydroxymethyl-2-methylpyrimidine diphosphate => Thiamin monophosphate. 4-Amino-5-hydroxymethyl-2-methylpyrimidine diphosphate + 4-Methyl-5-(2-phosphooxyethyl)thiazole <=> Diphosphate + Thiamin monophosphate (R03223, EC 2.5.1.3). Catalysed by thiamine-phosphate pyrophosphorylase: thiE.
- Menaquinone => Menaquinol. Menaquinone + H+ + NADH <=> Menaquinol + NAD+ (R02964, EC 1.6.5.2). Catalysed by NAD(P)H dehydrogenase (quinone): B446_26200; NAD(P)H dehydrogenase (quinone): B446_21635.
- NAD+ => NADP+. ATP + NAD+ <=> ADP + NADP+ (R00104, EC 2.7.1.23). Catalysed by NAD+ kinase: B446_03340, ppnK (B446_09225).
- 6-Hydroxymethyl-7,8-dihydropterin diphosphate => N-[(7,8-Dihydropterin-6-yl)methyl]-4-(beta-D-ribofuranosyl)aniline 5'-phosphate. 6-Hydroxymethyl-7,8-dihydropterin diphosphate + 4-(beta-D-Ribofuranosyl)aniline 5'-phosphate <=> N-[(7,8-Dihydropterin-6-yl)methyl]-4-(beta-D-ribofuranosyl)aniline 5'-phosphate + Diphosphate (R10339, EC 2.5.1.105). Catalysed by 7,8-dihydropterin-6-yl-methyl-4-(beta-D-ribofuranosyl)aminobenzene 5'-phosphate synthase: B446_02210, B446_33085.
- Tetrahydrofolate <=> THF-L-glutamate. ATP + Tetrahydrofolate + L-Glutamate <=> ADP + Orthophosphate + THF-L-glutamate (R00942, EC 6.3.2.17). Catalysed by dihydrofolate synthase / folylpolyglutamate synthase: B446_13850.
- 4-Amino-5-hydroxymethyl-2-methylpyrimidine => 4-Amino-2-methyl-5-(phosphooxymethyl)pyrimidine. ATP + 4-Amino-5-hydroxymethyl-2-methylpyrimidine <=> ADP + 4-Amino-2-methyl-5-(phosphooxymethyl)pyrimidine (R03471, EC 2.7.1.49). Catalysed by hydroxymethylpyrimidine/phosphomethylpyrimidine kinase: B446_26130.
- Enzyme N6-(dihydrolipoyl)lysine <=> Enzyme N6-(lipoyl)lysine. Enzyme N6-(dihydrolipoyl)lysine + NAD+ <=> Enzyme N6-(lipoyl)lysine + NADH + H+ (R07618, EC 1.8.1.4). Catalysed by dihydrolipoyl dehydrogenase: B446_11425.
- L-Methionine => S-Adenosyl-L-methionine. Orthophosphate + Diphosphate + S-Adenosyl-L-methionine <=> ATP + L-Methionine + H2O (R00177, EC 2.5.1.6). Catalysed by S-adenosylmethionine synthetase: B446_07625.
- Nicotinamide => Nicotinate. Nicotinamide + H2O <=> Nicotinate + Ammonia (R01268, EC 3.5.1.19). Catalysed by nicotinamidase/pyrazinamidase: B446_15250.
- Nicotinate => Nicotinate D-ribonucleotide. Nicotinate D-ribonucleotide + Diphosphate + ADP + Orthophosphate <=> Nicotinate + 5-Phospho-alpha-D-ribose 1-diphosphate + ATP + H2O + H+ (R01724, EC 6.3.4.21). Catalysed by nicotinate phosphoribosyltransferase: B446_15245.
- Cob(I)alamin => Cobamide coenzyme. ATP + Cob(I)alamin <=> Triphosphate + Cobamide coenzyme (R01492, EC 2.5.1.17). Catalysed by cob(I)alamin adenosyltransferase: B446_25235; cob(I)alamin adenosyltransferase: B446_09620.
- 3-(4-Hydroxyphenyl)pyruvate => Homogentisate. 3-(4-Hydroxyphenyl)pyruvate + Oxygen <=> Homogentisate + CO2 (R02521, EC 1.13.11.27). Catalysed by 4-hydroxyphenylpyruvate dioxygenase: B446_15300.
- L-Cysteine => [Enzyme]-S-sulfanylcysteine. [Enzyme]-cysteine + L-Cysteine <=> [Enzyme]-S-sulfanylcysteine + L-Alanine (R07460, EC 2.8.1.7). Catalysed by cysteine desulfurase: B446_01985, B446_11290, B446_25735, B446_33305.
- Octanoic acid => [Lipoyl-carrier protein E2]-N6-octanoyl-L-lysine. ATP + Octanoic acid + Lipoyl-carrier protein E2 <=> [Lipoyl-carrier protein E2]-N6-octanoyl-L-lysine + AMP + Diphosphate (R12429, EC 6.3.1.20). Catalysed by lipoate---protein ligase: B446_29520.
- THF-polyglutamate <=> THF-polyglutamate. ATP + THF-polyglutamate(n) + L-Glutamate <=> ADP + Orthophosphate + THF-polyglutamate(n+1) (R04241, EC 6.3.2.17). Catalysed by dihydrofolate synthase / folylpolyglutamate synthase: B446_13850.

## Other genes on the map
- B446_20710: 2-amino-4-hydroxy-6-hydroxymethyldihydropteridine pyrophosphokinase [K00950; EC 2.7.6.3]

## Modules complete in this genome
- Adenine ribonucleotide biosynthesis, IMP => ADP,ATP (M00049)
- Pyrimidine ribonucleotide biosynthesis, UMP => UDP/UTP,CDP/CTP (M00052)
- NAD biosynthesis, aspartate => quinolinate => NAD (M00115)
- Pantothenate biosynthesis, valine/L-aspartate => pantothenate (M00119)
- Coenzyme A biosynthesis, pantothenate => CoA (M00120)
- Cobalamin biosynthesis, cobyrinate a,c-diamide => cobalamin (M00122)
- Biotin biosynthesis, pimeloyl-ACP/CoA => biotin (M00123)
- Siroheme biosynthesis, glutamyl-tRNA => siroheme (M00846)
- Lipoic acid biosynthesis, plants and bacteria, octanoyl-ACP => dihydrolipoyl-E2/H (M00881)
- Heme biosynthesis, bacteria, glutamyl-tRNA => coproporphyrin III => heme (M00926)
- Pyridoxal phosphate biosynthesis, R5P + glyceraldehyde-3P + glutamine => pyridoxal-P (M00916)
- Menaquinone biosynthesis, futalosine pathway (M00930)
